Diaphorobacter-nitroreducens (paromita98/RECONSTRUCTION-OF-GENOME-SCALE-METABOLIC-MODEL): drosopterin and aurodrosopterin biosynthesis
Organism: Diaphorobacter nitroreducens
6 reactions and 1 gene.

reaction | equation | compartment | EC | gene rule | PMID
rxn00299_c0: GTP 7,8-8,9-dihydrolase | H2O + GTP → 2 H+ + Formate + 7,8-Dihydroneopterin 3'-triphosphate | cytosol | 3.5.4.16 | - | -
rxn03419_c0: formamidopyrimidine nucleoside triphosphate amidohydrolase | H2O + Formamidopyrimidine nucleoside triphosphate ⇌ H+ + Formate + 2,5-Diaminopyrimidine nucleoside triphosphate | cytosol | 3.5.4.16 | - | -
rxn03421_c0: 2,5-Diaminopyrimidine nucleoside triphosphate mutase | 2,5-Diaminopyrimidine nucleoside triphosphate ⇌ 2,5-Diamino-6-(5'-triphosphoryl-3',4'-trihydroxy-2'-oxopentyl)- amino-4-oxopyrimidine | cytosol | 3.5.4.16 | - | -
rxn03174_c0: 2-Amino-4-hydroxy-6-(erythro-1,2,3-trihydroxypropyl) dihydropteridine triphosphate hydrolase | 2,5-Diamino-6-(5'-triphosphoryl-3',4'-trihydroxy-2'-oxopentyl)- amino-4-oxopyrimidine → H2O + 7,8-Dihydroneopterin 3'-triphosphate | cytosol | 3.5.4.16 | - | -
rxn00302_c0: GTP 8,9-hydrolase | H2O + GTP → H+ + Formamidopyrimidine nucleoside triphosphate | cytosol | 3.5.4.16 | - | -
rxn01225_c0: Guanine aminohydrolase | H2O + H+ + Guanine → NH3 + XAN | cytosol | 3.5.4.3 | NZ_CP016278_1_2092509_2091256 | -